Valine, leucine and isoleucine biosynthesis in an organism or community that the file does not name
Subsystem of s_thermophilus_LMD_9 (BioSystemsUM/lab_models), a genome-scale metabolic model of an organism or community that the file does not name. It holds 18 reactions and 12 genes.

reaction | equation | compartment | EC | gene rule | PMID
THRD_Lm: L threonine deaminase  mitochondrial | L-Threonine => 2-Oxobutanoate + H+ + Ammonium | cytoplasm | 4.3.1.19 | STER_1626 | -
ACHBSm: 2 aceto 2 hydroxybutanoate synthase  mitochondrial | 2-Oxobutanoate + H+ + Pyruvate => CO2 + (S)-2-Aceto-2-hydroxybutanoate | cytoplasm | 2.2.1.6 | (STER_0556 and STER_1297) or (STER_0406 and STER_0556) | -
KARI: Ketol-acid reductoisomerase | (S)-2-Aceto-2-hydroxybutanoate <=> (R)-3-Hydroxy-3-methyl-2-oxopentanoate | cytoplasm | 1.1.1.86 | STER_0143 | -
KARI_23dhmp: Ketol-acid reductoisomerase, (R)-2,3-Dihydroxy-3-methylpentanoate forming | (R)-3-Hydroxy-3-methyl-2-oxopentanoate + H+ + NADPH => NADP+ + (R)-2,3-Dihydroxy-3-methylpentanoate | cytoplasm | 1.1.1.86 | STER_0143 | -
DHADh: Dihydroxy-acid dehydratase, chloroplast | (R)-2,3-Dihydroxy-3-methylpentanoate => (S)-3-Methyl-2-oxopentanoate + H2O | cytoplasm | 4.2.1.9 | STER_1901 or STER_0621 | -
ILETA: Isoleucine transaminase | L-Isoleucine + 2-Oxoglutarate <=> (S)-3-Methyl-2-oxopentanoate + L-Glutamate | cytoplasm | 2.6.1.42 | STER_0778 | -
LEUTA: Leucine transaminase | L-Leucine + 2-Oxoglutarate <=> L-Glutamate + 4-Methyl-2-oxopentanoate | cytoplasm | 2.6.1.42 | STER_0778 | -
VALTA: Valine transaminase | L-Valine + 2-Oxoglutarate <=> L-Glutamate + 3-Methyl-2-oxobutanoate | cytoplasm | 2.6.1.42 | STER_0778 | -
IPPSm: 2 isopropylmalate synthase  mitochondrial | H2O + 3-Methyl-2-oxobutanoate + Acetyl-CoA => H+ + 3-Carboxy-3-hydroxy-4-methylpentanoate + CoA | cytoplasm | 2.3.3.13 | STER_1475 | -
IPPMIb: 2-isopropylmalate hydratase | 3-Carboxy-3-hydroxy-4-methylpentanoate <=> H2O + 2-Isopropylmaleate | cytoplasm | 4.2.1.33 | STER_0588 and STER_0697 | -
IPPMIa: 3-isopropylmalate dehydratase | 3-Carboxy-2-hydroxy-4-methylpentanoate <=> H2O + 2-Isopropylmaleate | cytoplasm | 4.2.1.33 | STER_0588 and STER_0697 | -
IPMD: 3-isopropylmalate dehydrogenase | 3-Carboxy-2-hydroxy-4-methylpentanoate + NAD+ => H+ + 3-Carboxy-4-methyl-2-oxopentanoate + NADH | cytoplasm | 1.1.1.85 | STER_0429 | -
OMCDCm: 2 oxo 4 methyl 3 carboxypentanoate decarboxylation | H+ + 3-Carboxy-4-methyl-2-oxopentanoate => CO2 + 4-Methyl-2-oxopentanoate | cytoplasm | 1.1.1.85 | STER_0429 | -
R00994: R00994_(D-erythro-3-Methylmalate+NAD+=>2-Oxobutanoate+CO2+NADH) | D-erythro-3-Methylmalate + NAD+ => CO2 + 2-Oxobutanoate + NADH | cytoplasm | 1.1.1.85 | STER_0429 | -
PPATDh: Pyruvate:pyruvate acetaldehydetransferase (decarboxylating), chloroplast | H+ + 2 Pyruvate => CO2 + (S)-2-Acetolactate | cytoplasm | 2.2.1.6 | (STER_0556 and STER_1297) or (STER_0406 and STER_0556) | -
KARI_3hmoa: Ketol-acid reductoisomerase,  3-Hydroxy-3-methyl-2-oxobutanoic acid forming | H+ + (S)-2-Acetolactate <=> 3-Hydroxy-3-methyl-2-oxobutanoic acid | cytoplasm | 1.1.1.86 | STER_0143 | -
KARI_23dhmb: Ketol-acid reductoisomerase, (R)-2,3-Dihydroxy-3-methylbutanoate forming | NADPH + 3-Hydroxy-3-methyl-2-oxobutanoic acid => (R)-2,3-Dihydroxy-3-methylbutanoate + NADP+ | cytoplasm | 1.1.1.86 | STER_0143 | -
DHAD_3mob_h: Dihydroxy-acid dehydratase, 3-Methyl-2-oxobutanoate, chloroplast | (R)-2,3-Dihydroxy-3-methylbutanoate => H2O + 3-Methyl-2-oxobutanoate | cytoplasm | 4.2.1.9 | STER_1901 or STER_0621 | -